# Ascorbate and aldarate metabolism - Mycobacterium tuberculosis variant microti
KEGG pathway mmic00053
Organism: Mycobacterium tuberculosis variant microti (Prokaryotes > Bacteria > Actinomycetota > Mycobacterium)
Derived from the reference map by orthology, which does not show that the pathway is active here.
Class: Metabolism > Carbohydrate metabolism

[Reactions]
- UDP-glucose => UDP-glucuronate. UDP-glucose + H2O + 2 NAD+ <=> UDP-glucuronate + 2 NADH + 2 H+ (R00286, EC 1.1.1.22). Catalysed by UDPglucose 6-dehydrogenase: RN08_0365.
- D-Glucuronolactone <=> D-Glucarate. D-Glucuronolactone + NAD+ + 2 H2O <=> D-Glucarate + NADH + H+ (R02957, EC 1.2.1.3). Catalysed by aldehyde dehydrogenase (NAD+): RN08_0168, RN08_0253, RN08_0857.
- 2,5-Dioxopentanoate <=> 2-Oxoglutarate. 2,5-Dioxopentanoate + NADP+ + H2O <=> 2-Oxoglutarate + NADPH + H+ (R00264, EC 1.2.1.3). Catalysed by aldehyde dehydrogenase (NAD+): RN08_0168, RN08_0253, RN08_0857.
